Escherichia coli str. K-12 substr. MG1655 merged with RP_model_1_1 (brsynth/rptools): metacyc:GLUTAMATESYN-RXN
Organism: Escherichia coli K-12
3 reactions and 5 genes.
The model file names no subsystems; reactions are grouped by the subsystem or pathway that their identifiers have in BiGG, VMH, KEGG or MetaCyc, so a group may be only a fragment of its pathway.

1. R1D91677F, EC 1.4.1.13, 1.4.7.1, 3.5.1.2, 3.5.1.38, 4.3.3.6, 6.3.4.2, 6.3.5.2, 6.3.5.4, 6.3.5.5
   H2O + L-glutamine => NH4(+) + L-glutamate  (cytoplasm)
   Genes: GLSA1_ECOLI or GLSA2_ECOLI or PABB_ECOLI

2. RA9996BE5, EC 1.4.1.13, 1.4.1.3, 1.4.1.4
   H(+) + NH4(+) + 2-oxoglutarate + NADPH <=> H2O + NADP(+) + L-glutamate  (cytoplasm)
   Genes: DHE4_ECOLI

3. R288ABFC2, EC 1.4.1.13, 1.4.7.1, 3.5.1.2, 3.5.1.38, 4.3.3.6, 6.3.4.2, 6.3.5.2, 6.3.5.4, 6.3.5.5
   H2O + L-glutamine => NH4(+) + L-glutamate  (periplasmic space)
   Genes: ASPG2_ECOLI